Lysine degradation - Corynebacterium ulcerans 131002
KEGG pathway cuj00310
Organism: Corynebacterium ulcerans 131002 (Prokaryotes > Bacteria > Actinomycetota > Corynebacterium)
Derived from the reference map by orthology, which does not show that the pathway is active here.
Class: Metabolism > Amino acid metabolism

Reactions:
* 5-Aminopentanoate <=> 5-Oxopentanoate. 5-Aminopentanoate + 2-Oxoglutarate <=> 5-Oxopentanoate + L-Glutamate (R02274, EC 2.6.1.48). Catalysed by 4-aminobutyrate aminotransferase / (S)-3-amino-2-methylpropionate transaminase / 5-aminovalerate transaminase: gabT (CUL131002_2197c).
* 5-Oxopentanoate <=> Glutarate. 5-Oxopentanoate + NAD+ + H2O <=> Glutarate + NADH + H+ (R02401, EC 1.2.1.20). Catalysed by succinate-semialdehyde dehydrogenase / glutarate-semialdehyde dehydrogenase: CUL131002_2196c, CUL131002_2199c, CUL131002_2049c, gabD (CUL131002_0696).
* Enzyme N6-(dihydrolipoyl)lysine => Enzyme N6-(lipoyl)lysine. Enzyme N6-(dihydrolipoyl)lysine + NAD+ <=> Enzyme N6-(lipoyl)lysine + NADH + H+ (R07618, EC 1.8.1.4). Catalysed by dihydrolipoyl dehydrogenase: lpd (CUL131002_0283).
